sci_primary_model (kaist-sbml/gem): Transport, Membrane (part 1 of 2)
Organism: an organism or community that the file does not name
162 reactions and 285 genes.

1. 1,4-alpha-D-glucan transport via ABC system
   H2O [cytoplasm] + ATP [cytoplasm] + 1,4-alpha-D-glucan [extracellular] -> H+ [cytoplasm] + ADP [cytoplasm] + Phosphate [cytoplasm] + 1,4-alpha-D-glucan [cytoplasm]
   Genes: B446_30225 and B446_28060 and B446_11690 and B446_28200 and B446_11695 and B446_30220 and B446_11700 and B446_07090 and B446_28135 and B446_28415 and B446_08865 and B446_03085 and B446_27290 and B446_24030 and B446_22660 and B446_17660 and B446_06540 and B446_27030 and B446_14895 and B446_24075 and B446_03210 and B446_03510 and B446_28685 and B446_26575 and B446_26475 and B446_23995 and B446_15455 and B446_32235 and B446_07545 and B446_24770 and B446_25685 and B446_31685

2. 5-Dehydro-D-gluconate transport via proton symport, reversible
   H+ [extracellular] + 5-Dehydro-D-gluconate [extracellular] <-> H+ [cytoplasm] + 5-Dehydro-D-gluconate [cytoplasm]
   Genes: B446_08685 or B446_02715 or B446_23370

3. 5-Methylthio-D-ribose transport via proton symport
   5-Methylthio-D-ribose [cytoplasm] + H+ [cytoplasm] -> 5-Methylthio-D-ribose [extracellular] + H+ [extracellular]

4. D-arabinitol transport via ABC system
   H2O [cytoplasm] + D-Arabinitol [extracellular] + ATP [cytoplasm] -> H+ [cytoplasm] + ADP [cytoplasm] + D-Arabinitol [cytoplasm] + Phosphate [cytoplasm]
   Genes: B446_09825 and B446_09830 and B446_09835 and B446_07090 and B446_28135 and B446_28415 and B446_08865 and B446_03085 and B446_27290 and B446_24030 and B446_22660 and B446_17660 and B446_06540 and B446_27030 and B446_14895 and B446_24075 and B446_03210 and B446_03510 and B446_28685 and B446_26575 and B446_26475 and B446_23995 and B446_15455 and B446_32235 and B446_07545 and B446_24770 and B446_25685 and B446_31685

5. 4-aminobutyrate transport in via proton symport
   H+ [extracellular] + 4-Aminobutanoate [extracellular] -> H+ [cytoplasm] + 4-Aminobutanoate [cytoplasm]
   Genes: B446_30720 or B446_13980 or B446_15230 or B446_13925

6. acetaldehyde reversible transport
   Acetaldehyde [extracellular] <-> Acetaldehyde [cytoplasm]
   Genes: none (spontaneous)

7. N-Acetyl-D-glucosamine transport via PEP:Pyr PTS
   Phosphoenolpyruvate [cytoplasm] + N-Acetyl-D-glucosamine [extracellular] -> N-Acetyl-D-glucosamine 6-phosphate [cytoplasm] + Pyruvate [cytoplasm]
   Genes: B446_07165 and B446_15175 and B446_15180 and B446_15185 and B446_15180 and B446_15185 and B446_27360

8. pyruvate reversible transport via proton symport
   H+ [extracellular] + Pyruvate [extracellular] <-> H+ [cytoplasm] + Pyruvate [cytoplasm]

9. O-Acetyl-L-serine transport via facilitated transport
   O-Acetyl-L-serine [cytoplasm] <-> O-Acetyl-L-serine [extracellular]
   Genes: SCO2756

10. Na+/Acetate symport
   Sodium [extracellular] + Acetate [extracellular] -> Acetate [cytoplasm] + Sodium [cytoplasm]
   Genes: B446_16160 or B446_27280 or B446_05315 or B446_09450

11. actinorhodin transport via facilitated transport
   2 NAD+ [cytoplasm] + Actinorhodin [cytoplasm] -> gamma-actinorhodin [extracellular] + 2 NADH [cytoplasm]
   Genes: B446_25875 and B446_12105 and B446_33065 and B446_02230 and B446_16620 and B446_12285 and B446_13105 and B446_20860 and B446_21925 and B446_12415 and B446_12845 and B446_16590 and B446_17590 and B446_12835 and B446_28005 and B446_08065 and B446_02815 and B446_33670 and B446_27990 and B446_25460 and B446_32635 and B446_29670 and B446_11850 and B446_20020 and B446_01620 and B446_27625 and B446_05710 and B446_13030 and B446_02785 and B446_16415 and B446_28590 and B446_02965

12. adenine transport via proton symport (reversible)
   H+ [extracellular] + Adenine [extracellular] <-> Adenine [cytoplasm] + H+ [cytoplasm]
   Genes: B446_29185 or B446_09760 or B446_28980 or B446_17280

13. adenosine transport in via proton symport, reversible
   H+ [extracellular] + Adenosine [extracellular] <-> H+ [cytoplasm] + Adenosine [cytoplasm]

14. 2-oxoglutarate reversible transport via symport
   H+ [extracellular] + 2-Oxoglutarate [extracellular] <-> 2-Oxoglutarate [cytoplasm] + H+ [cytoplasm]
   Genes: B446_03750 or B446_10220 or B446_05330 or B446_12250 or B446_30565

15. L-alanine transport via ABC system
   H2O [cytoplasm] + ATP [cytoplasm] + L-Alanine [extracellular] -> ADP [cytoplasm] + H+ [cytoplasm] + L-Alanine [cytoplasm] + Phosphate [cytoplasm]
   Genes: (SCO0706 and SCO0707 and SCO0708 and B446_14895 and B446_10485 and B446_10490) or (B446_10470 and B446_10475 and B446_10480 and B446_27030 and B446_14895 and B446_10490 and B446_10485 and B446_32270 and B446_28215 and B446_03000 and B446_24770 and B446_10490 and B446_10485) or (B446_14895 and B446_10490 and B446_10485 and B446_28215 and B446_10490 and SCO7183 and SCO7184 and SCO7185)

16. L-alanine reversible transport via proton symport
   H+ [extracellular] + L-Alanine [extracellular] <-> H+ [cytoplasm] + L-Alanine [cytoplasm]
   Genes: B446_30720 or B446_13980 or B446_15230 or B446_13925

17. D-alanyl-D-alanine (DalaDala) transport via ABC system
   D-Alanyl-D-alanine [extracellular] + H2O [cytoplasm] + ATP [cytoplasm] -> D-Alanyl-D-alanine [cytoplasm] + ADP [cytoplasm] + H+ [cytoplasm] + Phosphate [cytoplasm]
   Genes: (B446_23965 and B446_31525 and B446_24350 and B446_24050 and B446_23975 and B446_24065 and B446_25665 and B446_24045 and B446_25670 and B446_23980 and B446_24345 and B446_24040 and B446_24355 and B446_12920 and B446_24060 and B446_25675 and B446_23985 and B446_24035 and B446_24030 and B446_22660 and B446_12925 and B446_14895 and B446_24075 and B446_24360 and B446_25680 and B446_23990 and B446_23995 and B446_31530 and B446_24070 and B446_24770 and B446_25685 and B446_12930) or (B446_24055 and B446_24040 and B446_12920 and B446_24060 and B446_25675 and B446_23985 and B446_24350 and B446_24050 and B446_23975 and B446_24065 and B446_25665 and B446_24035 and B446_24030 and B446_22660 and B446_12925 and B446_24075 and B446_24360 and B446_25680 and B446_23990 and B446_23995 and B446_31530 and B446_24070 and B446_24770 and B446_25685 and B446_12930 and B446_03085 and B446_24035 and B446_24030 and B446_22660 and B446_17660 and B446_12925 and B446_14895 and B446_24075 and B446_03210 and B446_24360 and B446_08025 and B446_03510 and B446_25680 and B446_23990 and B446_26575 and B446_23995 and B446_32235 and B446_31530 and B446_07545 and B446_24070 and B446_24770 and B446_25685 and B446_12930) or (B446_24035 and B446_24030 and B446_22660 and B446_12925 and B446_24075 and B446_09680 and B446_24360 and B446_08025 and B446_03510 and B446_25680 and B446_23990 and B446_26575 and B446_26475 and B446_23995 and B446_32235 and B446_31530 and B446_07545 and B446_24070 and B446_24770 and B446_25685 and B446_12930 and B446_24035 and B446_24030 and B446_22660 and B446_12925 and B446_24075 and B446_24360 and B446_25680 and B446_23990 and B446_23995 and B446_31530 and B446_24070 and B446_25685 and B446_12930 and B446_25665 and SCO5716)

18. L-alanine transport in via sodium symport
   Sodium [extracellular] + L-Alanine [extracellular] -> L-Alanine [cytoplasm] + Sodium [cytoplasm]
   Genes: SCO7197

19. allantoin transport in via proton symport
   Allantoin [extracellular] + H+ [extracellular] <-> Allantoin [cytoplasm] + H+ [cytoplasm]
   Genes: B446_29490

20. L-arabinose transport via ABC system, EC 3.6.3.17
   H2O [cytoplasm] + ATP [cytoplasm] + L-Arabinose [extracellular] -> L-Arabinose [cytoplasm] + H+ [cytoplasm] + Phosphate [cytoplasm] + ADP [cytoplasm]
   Genes: B446_31155 and B446_29350 and B446_22925 and B446_32270 and B446_28215 and B446_14520 and B446_03000 and B446_24770 and B446_03010 and B446_14525 and B446_03005 and SCO6569

21. L-asparagine reversible transport via proton symport
   H+ [extracellular] + L-Asparagine [extracellular] <-> L-Asparagine [cytoplasm] + H+ [cytoplasm]
   Genes: B446_30720 or B446_13980 or B446_15230 or B446_13925

22. arsenite efflux via ATP hydrolysis
   arsenite [cytoplasm] + H2O [cytoplasm] + ATP [cytoplasm] -> H+ [cytoplasm] + Phosphate [cytoplasm] + arsenite [extracellular] + ADP [cytoplasm]
   Genes: B446_32550 or B446_20355

23. L-aspartate transport via ABC system, EC 3.6.3.21
   H2O [cytoplasm] + ATP [cytoplasm] + L-Aspartate [extracellular] -> L-Aspartate [cytoplasm] + H+ [cytoplasm] + ADP [cytoplasm] + Phosphate [cytoplasm]
   Genes: B446_27015 and B446_27020 and B446_27025 and B446_07090 and B446_28415 and B446_03085 and B446_24035 and B446_27290 and B446_22660 and B446_13400 and B446_18110 and B446_33955 and B446_06540 and B446_13965 and B446_27030 and B446_14895 and B446_24075 and B446_09680 and B446_01335 and B446_03210 and B446_24360 and B446_10485 and B446_08025 and B446_03510 and B446_23860 and B446_16145 and B446_16035 and B446_26575 and B446_26475 and B446_28215 and B446_15455 and B446_32235 and B446_23560 and B446_07545 and B446_24770 and B446_10210 and B446_13900 and B446_25685 and B446_31685 and B446_10100 and B446_12930

24. L-aspartate transport in via proton symport
   H+ [extracellular] + L-Aspartate [extracellular] -> H+ [cytoplasm] + L-Aspartate [cytoplasm]
   Genes: B446_25450

25. Aspartate transport via proton symport (2 H)
   2 H+ [extracellular] + L-Aspartate [extracellular] -> 2 H+ [cytoplasm] + L-Aspartate [cytoplasm]
   Genes: B446_25450

26. beta-alanine transport in via proton symport
   beta-Alanine [extracellular] + H+ [extracellular] -> beta-Alanine [cytoplasm] + H+ [cytoplasm]
   Genes: B446_30720 or B446_13980 or B446_15230 or B446_13925

27. (R)-3-Hydroxybutanoate transport via proton symport
   (R)-3-Hydroxybutanoate [extracellular] + H+ [extracellular] <-> (R)-3-Hydroxybutanoate [cytoplasm] + H+ [cytoplasm]

28. Biotin transport via proton symport
   H+ [extracellular] + Biotin [extracellular] -> H+ [cytoplasm] + Biotin [cytoplasm]

29. Cobinamide transport via ABC system (uptake)
   Cobinamide [extracellular] + H2O [cytoplasm] + ATP [cytoplasm] -> Cobinamide [cytoplasm] + ADP [cytoplasm] + H+ [cytoplasm] + Phosphate [cytoplasm]

30. Cob(1)alamin transport via ABC system, EC 3.6.3.33
   H2O [cytoplasm] + ATP [cytoplasm] + Cob(I)alamin [extracellular] -> Cob(I)alamin [cytoplasm] + ADP [cytoplasm] + H+ [cytoplasm] + Phosphate [cytoplasm]

31. calcium-dependent antibiotics 2b transport via ABC system
   H2O [cytoplasm] + ATP [cytoplasm] + calcium-dependent antibiotics 2b [cytoplasm] -> H+ [cytoplasm] + ADP [cytoplasm] + calcium-dependent antibiotics 2b [extracellular] + Phosphate [cytoplasm]
   Genes: (SCO3223 and B446_18825 and B446_21185 and B446_27230 and B446_21605 and B446_14425 and B446_24105 and B446_25280 and B446_17135 and B446_02670 and B446_25290 and B446_06590 and B446_11860 and B446_18835) or B446_32640 or B446_31305 or B446_18870 or B446_32645 or B446_05840 or B446_25525 or B446_05815 or B446_12705 or B446_12700 or B446_08145 or B446_25540 or B446_25545 or B446_14590

32. cellobiose transport via ABC system
   Cellobiose [extracellular] + H2O [cytoplasm] + ATP [cytoplasm] -> Cellobiose [cytoplasm] + ADP [cytoplasm] + H+ [cytoplasm] + Phosphate [cytoplasm]
   Genes: (B446_14750 and B446_14755 and B446_31805 and B446_03030 and B446_07040 and B446_31810 and B446_14760 and B446_28200 and B446_30515 and B446_14140 and B446_31130 and B446_07090 and B446_28135 and B446_28415 and B446_08865 and B446_03085 and B446_27290 and B446_24030 and B446_22660 and B446_17660 and B446_06540 and B446_27030 and B446_14895 and B446_24075 and B446_03210 and B446_03510 and B446_28685 and B446_26575 and B446_26475 and B446_23995 and B446_15455 and B446_32235 and B446_07545 and B446_24770 and B446_25685 and B446_31685) or (B446_07090 and B446_28135 and B446_28415 and B446_08865 and B446_03085 and B446_27290 and B446_24030 and B446_22660 and B446_17660 and B446_06540 and B446_27030 and B446_14895 and B446_24075 and B446_03210 and B446_03510 and B446_28685 and B446_26575 and B446_26475 and B446_23995 and B446_15455 and B446_32235 and B446_07545 and B446_24770 and B446_25685 and B446_31685 and B446_14750 and B446_14755 and B446_03030 and B446_14135 and B446_07040 and B446_31810 and B446_14760 and B446_28200 and B446_30515 and B446_14140 and B446_31130)

33. choline transport via ABC system
   H2O [cytoplasm] + Choline [extracellular] + ATP [cytoplasm] -> Choline [cytoplasm] + H+ [cytoplasm] + ADP [cytoplasm] + Phosphate [cytoplasm]
   Genes: (SCO2930 and B446_07090 and B446_28135 and B446_28415 and B446_08865 and B446_03085 and B446_27290 and B446_24030 and B446_22660 and B446_18110 and B446_17660 and B446_27030 and B446_14895 and B446_24075 and B446_09680 and B446_03210 and B446_24360 and B446_08025 and B446_03510 and B446_28685 and B446_26575 and B446_26475 and B446_15455 and B446_32235 and B446_31530 and B446_07545 and B446_24770 and B446_13900 and B446_31685 and SCO2932 and SCO2933) or (B446_07090 and B446_28135 and B446_28415 and B446_08865 and B446_03085 and B446_27290 and B446_24030 and B446_22660 and B446_18110 and B446_17660 and B446_27030 and B446_14895 and B446_24075 and B446_09680 and B446_09245 and B446_03210 and B446_24360 and B446_08025 and B446_03510 and B446_28685 and B446_26575 and B446_26475 and B446_23995 and B446_32235 and B446_07545 and B446_24770 and B446_10210 and B446_32220 and B446_28420 and B446_28425 and B446_32225 and B446_28450)

34. choline transport via proton symport
   H+ [extracellular] + Choline [extracellular] -> H+ [cytoplasm] + Choline [cytoplasm]
   Genes: SCO6739

35. chitobiose transport via ABC system
   N,N'-diacetylchitobiose [extracellular] + H2O [cytoplasm] + ATP [cytoplasm] -> H+ [cytoplasm] + ADP [cytoplasm] + Phosphate [cytoplasm] + N,N'-diacetylchitobiose [cytoplasm]
   Genes: (B446_07090 and B446_28135 and B446_28415 and B446_08865 and B446_03085 and B446_27290 and B446_24030 and B446_22660 and B446_17660 and B446_06540 and B446_27030 and B446_14895 and B446_24075 and B446_03210 and B446_03510 and B446_28685 and B446_26575 and B446_26475 and B446_23995 and B446_15455 and B446_32235 and B446_07545 and B446_24770 and B446_25685 and B446_31685 and B446_28050 and B446_32000 and B446_28055 and B446_31810 and B446_30225 and B446_28060 and B446_11690 and B446_28200) or (B446_07090 and B446_28135 and B446_28415 and B446_08865 and B446_03085 and B446_27290 and B446_24030 and B446_22660 and B446_17660 and B446_06540 and B446_27030 and B446_14895 and B446_24075 and B446_03210 and B446_03510 and B446_28685 and B446_26575 and B446_26475 and B446_23995 and B446_15455 and B446_32235 and B446_07545 and B446_24770 and B446_25685 and B446_31685 and B446_28190 and B446_31805 and B446_03030 and B446_07040 and B446_28195 and B446_31810 and B446_30225 and B446_11690 and B446_28200 and B446_07035 and B446_30515 and B446_15500 and B446_31130 and B446_10070)

36. CO2 transporter via diffusion
   CO2 [extracellular] <-> CO2 [cytoplasm]
   Genes: none (spontaneous)

37. cytosine transport in via proton symport
   H+ [extracellular] + Cytosine [extracellular] -> H+ [cytoplasm] + Cytosine [cytoplasm]
   Genes: SCO0572

38. cytosine transport in via proton symport, reversible
   H+ [extracellular] + Cytosine [extracellular] <-> H+ [cytoplasm] + Cytosine [cytoplasm]
   Genes: B446_25920

39. cytidine transport in via proton symport, reversible
   Cytidine [extracellular] + H+ [extracellular] <-> Cytidine [cytoplasm] + H+ [cytoplasm]

40. deoxyadenosine transport in via proton symport
   Deoxyadenosine [extracellular] + H+ [extracellular] -> H+ [cytoplasm] + Deoxyadenosine [cytoplasm]

41. D-alanine transport in via proton symport
   D-Alanine [extracellular] + H+ [extracellular] -> H+ [cytoplasm] + D-Alanine [cytoplasm]
   Genes: B446_30720 or B446_13980 or B446_15230 or B446_13925

42. M-diaminopimelic acid ABC transport
   meso-2,6-Diaminoheptanedioate [extracellular] + H2O [cytoplasm] + ATP [cytoplasm] -> ADP [cytoplasm] + H+ [cytoplasm] + Phosphate [cytoplasm] + meso-2,6-Diaminoheptanedioate [cytoplasm]

43. deoxycytidine transport in via proton symport
   H+ [extracellular] + Deoxycytidine [extracellular] -> H+ [cytoplasm] + Deoxycytidine [cytoplasm]

44. 2-dehydro-3-deoxy-D-gluconate transport via proton symport, reversible
   H+ [extracellular] + 2-Dehydro-3-deoxy-D-gluconate [extracellular] <-> 2-Dehydro-3-deoxy-D-gluconate [cytoplasm] + H+ [cytoplasm]

45. deoxyguanosine transport in via proton symport
   H+ [extracellular] + Deoxyguanosine [extracellular] -> H+ [cytoplasm] + Deoxyguanosine [cytoplasm]

46. Dihydroxyacetone transport via facilitated diffusion
   Dihydroxyacetone [extracellular] <-> Dihydroxyacetone [cytoplasm]

47. deoxyinosine transport in via proton symport
   H+ [extracellular] + Deoxyinosine [extracellular] -> Deoxyinosine [cytoplasm] + H+ [cytoplasm]

48. D-lactate transport via proton symport
   H+ [extracellular] + D-Lactate [extracellular] <-> D-Lactate [cytoplasm] + H+ [cytoplasm]
   Genes: SCO3029

49. deoxyribose transport via diffusion
   Deoxyribose [extracellular] <-> Deoxyribose [cytoplasm]

50. deoxyuridine transport in via proton symport
   Deoxyuridine [extracellular] + H+ [extracellular] -> H+ [cytoplasm] + Deoxyuridine [cytoplasm]

51. epimelibiose transport in via symport
   H+ [extracellular] + Epimelibiose [extracellular] -> Epimelibiose [cytoplasm] + H+ [cytoplasm]

52. ethanolamine transport in via proton symport
   H+ [extracellular] + Ethanolamine [extracellular] -> H+ [cytoplasm] + Ethanolamine [cytoplasm]

53. ethanol reversible transport via diffusion
   Ethanol [extracellular] <-> Ethanol [cytoplasm]
   Genes: none (spontaneous)

54. formaldehyde transport via diffusion
   Formaldehyde [extracellular] <-> Formaldehyde [cytoplasm]
   Genes: none (spontaneous)

55. formate transport via diffusion
   Formate [cytoplasm] -> Formate [extracellular]
   Genes: none (spontaneous)

56. D-fructose transport via PEP:Pyr PTS
   Phosphoenolpyruvate [cytoplasm] + D-Fructose [extracellular] -> Pyruvate [cytoplasm] + D-Fructose 1-phosphate [cytoplasm]
   Genes: B446_07165 and B446_16575 and B446_27360

57. Fumarate transport via proton symport (2 H)
   2 H+ [extracellular] + Fumarate [extracellular] -> 2 H+ [cytoplasm] + Fumarate [cytoplasm]
   Genes: B446_25450

58. D-galactonate transport via proton symport
   D-Galactonate [extracellular] + H+ [extracellular] -> D-Galactonate [cytoplasm] + H+ [cytoplasm]
   Genes: SCO0313

59. 1-alpha-D-Galactosyl-myo-inositol transport in via symport
   1-alpha-D-Galactosyl-myo-inositol [extracellular] + H+ [extracellular] -> 1-alpha-D-Galactosyl-myo-inositol [cytoplasm] + H+ [cytoplasm]

60. galactose transport via sodium symport
   Sodium [extracellular] + D-Galactose [extracellular] -> D-Galactose [cytoplasm] + Sodium [cytoplasm]
   Genes: B446_16285

61. galactosylglycerol transport in via symport
   H+ [extracellular] + Galactosylglycerol [extracellular] -> H+ [cytoplasm] + Galactosylglycerol [cytoplasm]

62. D-gluconate transport via proton symport, reversible
   H+ [extracellular] + D-Gluconate [extracellular] <-> H+ [cytoplasm] + D-Gluconate [cytoplasm]
   Genes: B446_08685 or B446_02715 or B446_23370

63. D-glucarate transport via proton symport, reversible
   H+ [extracellular] + D-Glucarate [extracellular] <-> D-Glucarate [cytoplasm] + H+ [cytoplasm]
   Genes: SCO2541

64. D-glucose transport in via proton symport
   D-Glucose [extracellular] + H+ [extracellular] -> H+ [cytoplasm] + D-Glucose [cytoplasm]
   Genes: B446_26235

65. L-glutamine transport via ABC system, EC 3.6.3.21
   H2O [cytoplasm] + ATP [cytoplasm] + L-Glutamine [extracellular] -> ADP [cytoplasm] + L-Glutamine [cytoplasm] + Phosphate [cytoplasm] + H+ [cytoplasm]
   Genes: B446_07090 and B446_28415 and B446_08865 and B446_03085 and B446_27290 and B446_24030 and B446_22660 and B446_18110 and B446_17660 and B446_33955 and B446_06540 and B446_27030 and B446_14895 and B446_24075 and B446_09680 and B446_01335 and B446_03210 and B446_24360 and B446_08025 and B446_03510 and B446_23860 and B446_16145 and B446_16035 and B446_23990 and B446_26575 and B446_26475 and B446_23995 and B446_15455 and B446_32235 and B446_23560 and B446_31530 and B446_07545 and B446_24770 and B446_10210 and B446_13900 and B446_25685 and B446_10100 and B446_12930 and B446_24775 and B446_24780

66. L-glutamate transport via ABC system, EC 3.6.3.21
   L-Glutamate [extracellular] + H2O [cytoplasm] + ATP [cytoplasm] -> ADP [cytoplasm] + H+ [cytoplasm] + L-Glutamate [cytoplasm] + Phosphate [cytoplasm]
   Genes: B446_27015 and B446_27020 and B446_27025 and B446_07090 and B446_28415 and B446_03085 and B446_24035 and B446_27290 and B446_22660 and B446_13400 and B446_18110 and B446_33955 and B446_06540 and B446_13965 and B446_27030 and B446_14895 and B446_24075 and B446_09680 and B446_01335 and B446_03210 and B446_24360 and B446_10485 and B446_08025 and B446_03510 and B446_23860 and B446_16145 and B446_16035 and B446_26575 and B446_26475 and B446_28215 and B446_15455 and B446_32235 and B446_23560 and B446_07545 and B446_24770 and B446_10210 and B446_13900 and B446_25685 and B446_31685 and B446_10100 and B446_12930

67. L-glutamate transport via proton symport, reversible
   H+ [extracellular] + L-Glutamate [extracellular] <-> H+ [cytoplasm] + L-Glutamate [cytoplasm]
   Genes: B446_25450

68. Glyceraldehyde facilitated diffusion
   D-Glyceraldehyde [extracellular] <-> D-Glyceraldehyde [cytoplasm]
   Genes: B446_08565 or B446_07205

69. Glycine betaine transport via ABC system
   Glycine betaine [extracellular] + H2O [cytoplasm] + ATP [cytoplasm] -> Glycine betaine [cytoplasm] + ADP [cytoplasm] + H+ [cytoplasm] + Phosphate [cytoplasm]
   Genes: (SCO2930 and B446_07090 and B446_28135 and B446_28415 and B446_08865 and B446_03085 and B446_27290 and B446_24030 and B446_22660 and B446_18110 and B446_17660 and B446_27030 and B446_14895 and B446_24075 and B446_09680 and B446_03210 and B446_24360 and B446_08025 and B446_03510 and B446_28685 and B446_26575 and B446_26475 and B446_15455 and B446_32235 and B446_31530 and B446_07545 and B446_24770 and B446_13900 and B446_31685 and SCO2932 and SCO2933) or (B446_07090 and B446_28135 and B446_28415 and B446_08865 and B446_03085 and B446_27290 and B446_24030 and B446_22660 and B446_18110 and B446_17660 and B446_27030 and B446_14895 and B446_24075 and B446_09680 and B446_09245 and B446_03210 and B446_24360 and B446_08025 and B446_03510 and B446_28685 and B446_26575 and B446_26475 and B446_23995 and B446_32235 and B446_07545 and B446_24770 and B446_10210 and B446_32220 and B446_28420 and B446_28425 and B446_32225 and B446_28450)

70. Glycine betaine transport via proton symport
   Glycine betaine [extracellular] + H+ [extracellular] -> H+ [cytoplasm] + Glycine betaine [cytoplasm]
   Genes: B446_03750 or B446_10220 or B446_05330 or B446_12250 or B446_30565 or B446_03750 or B446_10220 or B446_05330 or B446_12250 or B446_30565

71. D-glycerate transport via proton symport, reversible
   H+ [extracellular] + (R)-Glycerate [extracellular] <-> (R)-Glycerate [cytoplasm] + H+ [cytoplasm]
   Genes: SCO2541

72. glycolate transport via proton symport (irreversible)
   Glycolate [extracellular] + H+ [extracellular] -> H+ [cytoplasm] + Glycolate [cytoplasm]
   Genes: SCO3029

73. glycolate transport via sodium symport
   Glycolate [extracellular] + Sodium [extracellular] -> Sodium [cytoplasm] + Glycolate [cytoplasm]
   Genes: B446_16160 or B446_27280 or B446_05315 or B446_09450

74. glycerol transport via channel
   Glycerol [cytoplasm] <-> Glycerol [extracellular]
   Genes: B446_08565 or B446_07205

75. glycine reversible transport via proton symport
   Glycine [extracellular] + H+ [extracellular] <-> H+ [cytoplasm] + Glycine [cytoplasm]
   Genes: B446_30720 or B446_13980 or B446_15230 or B446_13925

76. glycine transport in via sodium symport
   Sodium [extracellular] + Glycine [extracellular] -> Sodium [cytoplasm] + Glycine [cytoplasm]
   Genes: SCO7197

77. guanosine transport in via proton symport
   H+ [extracellular] + Guanosine [extracellular] -> H+ [cytoplasm] + Guanosine [cytoplasm]

78. Guanine transport via diffusion
   Guanine [extracellular] <-> Guanine [cytoplasm]

79. guanine transport in via proton symport
   H+ [extracellular] + Guanine [extracellular] -> H+ [cytoplasm] + Guanine [cytoplasm]
   Genes: B446_29185

80. hydrogen peroxide transport via diffusion
   Hydrogen peroxide [extracellular] <-> Hydrogen peroxide [cytoplasm]
   Genes: none (spontaneous)

81. H2O transport via diffusion
   H2O [extracellular] <-> H2O [cytoplasm]
   Genes: none (spontaneous)

82. h2s transport
   Hydrogen sulfide [extracellular] <-> Hydrogen sulfide [cytoplasm]
   Genes: none (spontaneous)

83. L-histidine reversible transport via proton symport
   H+ [extracellular] + L-Histidine [extracellular] <-> H+ [cytoplasm] + L-Histidine [cytoplasm]
   Genes: B446_30720 or B446_13980 or B446_15230 or B446_13925

84. L-homoserineserine efflux via proton symport
   H+ [extracellular] + L-Homoserine [cytoplasm] -> L-Homoserine [extracellular] + H+ [cytoplasm]
   Genes: B446_04075 or B446_17225

85. L-idonate transport via proton symport, reversible, EC 3.6.3
   H+ [extracellular] + L-Idonate [extracellular] <-> L-Idonate [cytoplasm] + H+ [cytoplasm]
   Genes: B446_08685 or B446_02715 or B446_23370

86. L-isoleucine transport via ABC system
   H2O [cytoplasm] + ATP [cytoplasm] + L-Isoleucine [extracellular] -> ADP [cytoplasm] + H+ [cytoplasm] + L-Isoleucine [cytoplasm] + Phosphate [cytoplasm]
   Genes: (SCO0706 and SCO0707 and SCO0708 and B446_14895 and B446_10485 and B446_10490) or (B446_10470 and B446_10475 and B446_10480 and B446_27030 and B446_14895 and B446_10490 and B446_10485 and B446_32270 and B446_28215 and B446_03000 and B446_24770 and B446_10490 and B446_10485) or (B446_14895 and B446_10490 and B446_10485 and B446_28215 and B446_10490 and SCO7183 and SCO7184 and SCO7185)